AGORA2 Escherichia coli DEC12E: Lysine metabolism
Organism: Escherichia coli DEC12E
21 reactions and 23 genes.

1. Lysine biosynthesis AAA pathway 2/AcetylCoA to Lysine (ACCOALYS2)
   N2-Acetyl-L-aminoadipyl-delta-phosphate + NADPH -> N2-Acetyl-L-aminoadipate semialdehyde + NADP+ + phosphate  (cytosol)
   Genes: WP_001289165.1 or WP_000799956.1 or BE06_RS20480

2. N2-(D-1-carboxylethyl)-L-lysine:NADP+ oxidoreductase (L-lysine-forming) (CELYSOR)
   H2O + Lysopine + NADP+ <-> H+ + L-lysine + NADPH + Pyruvate  (cytosol)
   Genes: WP_001295331.1 or BE06_RS08765

3. Lysine 2,3-aminomutase (EC 5.4.3.2) (LYSAM)
   L-lysine <-> (3S)-3,6-Diaminohexanoate  (cytosol)
   Genes: BE06_RS24905

4. lysine decarboxylase (LYSDC), EC 4.1.1.18
   H+ + L-lysine -> 1,5-Diaminopentane + CO2  (cytosol)
   Genes: (WP_001295380.1 or WP_000978617.1) or BE06_RS24650 or BE06_RS01535

5. Cadaverine aminotranferase (DAPAT)
   1,5-Diaminopentane + 2-Oxoglutarate -> L-glutamate + H2O + H+ + Piperideine  (cytosol)

6. 5-aminopentanoate:2-oxoglutarate aminotransferase (APTNAT), EC 2.6.1.48
   5-Aminopentanoate + 2-Oxoglutarate <-> L-glutamate + 5-Oxopentanoate  (cytosol)

7. succinyldiaminopimelate transaminase (SDPTA), EC 2.6.1.17
   2-Oxoglutarate + N-Succinyl-LL-2,6-diaminoheptanedioate <-> L-glutamate + N-Succinyl-2-L-amino-6-oxoheptanedioate  (cytosol)
   Genes: 868195.3.3911_8.peg

8. glutarate-semialdehyde:NAD+ oxidoreductase (OXPTNDH), EC 1.2.1.20
   H2O + NAD+ + 5-Oxopentanoate <-> Glutarate + 2 H+ + NADH  (cytosol)

9. glutaryl-CoA synthetase (GLCOAS), EC 6.2.1.6
   ATP + CoA + Glutarate -> ADP + glutaryl-CoA(5-) + phosphate  (cytosol)

10. Piperideine dehydrogenase (PPRDNDH), EC 1.5.1
   2 H2O + NAD+ + Piperideine -> 5-Aminopentanoate + H+ + NADH  (cytosol)

11. Lysine racemase (LYSR)
   L-lysine <-> D-lysine  (cytosol)
   Genes: BE06_RS14570 or BE06_RS22845

12. D-2,6-Diaminohexanoic acid 5,6-aminomutase (DAHAM)
   D-lysine <-> 2,5-Diaminohexanoate  (cytosol)
   Genes: WP_000045290.1

13. 4-hydroxy-tetrahydrodipicolinate synthase (4HTHDS)
   L-Aspartate 4-semialdehyde + Pyruvate <-> 4-hydroxy-tetrahydrodipicolinate + H2O + H+  (cytosol)
   Genes: 868195.3.2952.peg

14. 4-hydroxy-tetrahydrodipicolinate reductase (4HTHDR)
   4-hydroxy-tetrahydrodipicolinate + H+ + NADH <-> H2O + NAD+ + 2,3,4,5-Tetrahydrodipicolinate  (cytosol)
   Genes: 868195.3.141.peg

15. tetrahydrodipicolinate succinylase (THDPS), EC 2.3.1.117
   H2O + Succinyl-CoA + 2,3,4,5-Tetrahydrodipicolinate -> CoA + N-Succinyl-2-L-amino-6-oxoheptanedioate  (cytosol)
   Genes: 868195.3.281.peg

16. N-acetyl-L,L-diaminopimelate deacetylase (DAPDA), EC 3.5.1.47
   H2O + N6-Acetyl-LL-2,6-diaminoheptanedioate <-> LL-2,6-Diaminoheptanedioate + Acetate  (cytosol)
   Genes: 868195.3.4408_17.peg

17. diaminopimelate epimerase (DAPE), EC 5.1.1.7
   LL-2,6-Diaminoheptanedioate <-> meso-2,6-Diaminoheptanedioate  (cytosol)
   Genes: BE06_RS22660 or WP_001160654.1

18. diaminopimelate decarboxylase (DAPDC), EC 4.1.1.20
   meso-2,6-Diaminoheptanedioate + H+ -> CO2 + L-lysine  (cytosol)
   Genes: 868195.3.2651_21.peg

19. HMR 6975 (HMR_6975), EC 2.1.1.43
   S-Adenosyl-L-methionine + Peptidyl-L-lysine -> Protein N6-Methyl-L-Lysine + S-Adenosyl-L-homocysteine  (cytosol)
   Genes: BE06_RS14040

20. S-Adenosyl-L-Methionine:Cytochrome-C-L-Lysine N6-Methyltransferase (HMR_6976), EC 2.1.1.43
   Protein N6-Methyl-L-Lysine + S-Adenosyl-L-methionine -> Protein N6,N6-dimethyl-L-lysine + S-Adenosyl-L-homocysteine  (cytosol)
   Genes: BE06_RS14040

21. succinyl-diaminopimelate desuccinylase (SDPDS), EC 3.5.1.18
   H2O + N-Succinyl-LL-2,6-diaminoheptanedioate -> LL-2,6-Diaminoheptanedioate + Succinate  (cytosol)
   Genes: 868195.3.2943.peg

Genes: 868195.3.141.peg, 868195.3.2952.peg, WP_001289165.1, WP_000799956.1, BE06_RS20480, WP_001295331.1, BE06_RS08765, WP_000045290.1, 868195.3.4408_17.peg, 868195.3.2651_21.peg, BE06_RS22660, WP_001160654.1, BE06_RS14040, BE06_RS24905, WP_001295380.1, WP_000978617.1, BE06_RS24650, BE06_RS01535, BE06_RS14570, BE06_RS22845, 868195.3.2943.peg, 868195.3.3911_8.peg, 868195.3.281.peg